Ecoli_iJR904.glc.l3.old (SystemsBioinformatics/cbmpy): Folate Metabolism
Organism: Escherichia coli str. K-12 substr. MG1655
6 reactions and 8 genes.

1. Glycolaldehyde dehydrogenase, EC 1.2.1.21
   Glycolaldehyde + H2O + Nicotinamide adenine dinucleotide → Glycolate + 2 H+ + Nicotinamide adenine dinucleotide - reduced  (cytosol)
   Genes: aldA

2. Glycine Cleavage System, EC 1.4.4.2, 1.8.1.4, 2.1.2.10
   Glycine + Nicotinamide adenine dinucleotide + 5,6,7,8-Tetrahydrofolate → CO2 + 5,10-Methylenetetrahydrofolate + Nicotinamide adenine dinucleotide - reduced + Ammonium  (cytosol)
   Genes: (lpd) and (gcvP) and (gcvT) and (gcvH)

3. _5,10-methylenetetrahydrofolate reductase (NADH), EC 1.5.1.20
   H+ + 5,10-Methylenetetrahydrofolate + Nicotinamide adenine dinucleotide - reduced → 5-Methyltetrahydrofolate + Nicotinamide adenine dinucleotide  (cytosol)
   Genes: metF

4. methylenetetrahydrofolate dehydrogenase (NADP), EC 1.5.1.5
   5,10-Methylenetetrahydrofolate + Nicotinamide adenine dinucleotide phosphate ⇌ H+ + 5,10-Methenyltetrahydrofolate + Nicotinamide adenine dinucleotide phosphate - reduced  (cytosol)
   Genes: folD

5. methenyltetrahydrofolate cyclohydrolase, EC 3.5.4.9
   H2O + 5,10-Methenyltetrahydrofolate ⇌ 10-Formyltetrahydrofolate  (cytosol)
   Genes: folD

6. formyltetrahydrofolate deformylase, EC 3.5.1.10
   10-Formyltetrahydrofolate + H2O → Formate + H+ + 5,6,7,8-Tetrahydrofolate  (cytosol)
   Genes: purU